A KEGG organism pathway
Organism: Streptomyces hygroscopicus subsp. jinggangensis 5008 (Prokaryotes > Bacteria > Actinomycetota > Streptomyces)
Projected from a reference pathway through KEGG orthologs, so not all of it need apply to this organism.

Reactions:
Digalactosylceramide => Galactosylceramide. Digalactosylceramide + H2O <=> Galactosylceramide + D-Galactose (R04019, EC 3.2.1.22). Catalysed by alpha-galactosidase: SHJG_1048, SHJG_0110, SHJG_0246, SHJG_2526, SHJG_8422, SHJG_8426, SHJG_7663.
Glucosylceramide => N-Acylsphingosine. Glucosylceramide + H2O <=> D-Glucose + N-Acylsphingosine (R01498, EC 3.2.1.45). Catalysed by glucosylceramidase: SHJG_6637, SHJG_0181, SHJG_0686.
Lactosylceramide => Glucosylceramide. Lactosylceramide + H2O <=> Glucosylceramide + D-Galactose (R03355, EC 3.2.1.23). Catalysed by beta-galactosidase: SHJG_7214, SHJG_8448, SHJG_1649, SHJG_8098.
Gangliotriaosylceramide-II3 sulfate => Lactosylceramide sulfate. Gangliotriaosylceramide-II3 sulfate + H2O <=> Lactosylceramide sulfate + N-Acetyl-D-galactosamine (R12963, EC 3.2.1.52). Catalysed by hexosaminidase: SHJG_5983, SHJG_4288, SHJG_4419.
GM4 => Galactosylceramide. Galactosylceramide + N-Acetylneuraminate <=> GM4 + H2O (R04018, EC 3.2.1.18). Catalysed by sialidase-1: SHJG_4013, SHJG_7509, SHJG_3753.
Globoside => alpha-D-Galactosyl-(1->4)-beta-D-galactosyl-(1->4)-beta-D-glucosyl-(1<->1)-ceramide. alpha-D-Galactosyl-(1->4)-beta-D-galactosyl-(1->4)-beta-D-glucosyl-(1<->1)-ceramide + N-Acetyl-D-galactosamine <=> Globoside + H2O (R04184, EC 3.2.1.52). Catalysed by hexosaminidase: SHJG_5983, SHJG_4288, SHJG_4419.
alpha-D-Galactosyl-(1->4)-beta-D-galactosyl-(1->4)-beta-D-glucosyl-(1<->1)-ceramide => Lactosylceramide. alpha-D-Galactosyl-(1->4)-beta-D-galactosyl-(1->4)-beta-D-glucosyl-(1<->1)-ceramide + H2O <=> D-Galactose + Lactosylceramide (R03618, EC 3.2.1.22). Catalysed by alpha-galactosidase: SHJG_1048, SHJG_0110, SHJG_0246, SHJG_2526, SHJG_8422, SHJG_8426, SHJG_7663.
N-Acetyl-D-galactosaminyl-(N-acetylneuraminyl)-D-galactosyl-D-glucosylceramide => GM3. N-Acetyl-D-galactosaminyl-(N-acetylneuraminyl)-D-galactosyl-D-glucosylceramide + H2O <=> GM3 + N-Acetyl-D-galactosamine (R04586, EC 3.2.1.52). Catalysed by hexosaminidase: SHJG_5983, SHJG_4288, SHJG_4419.
GM3 => Lactosylceramide. Lactosylceramide + N-Acetylneuraminate <=> GM3 + H2O (R03491, EC 3.2.1.18). Catalysed by sialidase-1: SHJG_4013, SHJG_7509, SHJG_3753.
GA2 => Lactosylceramide. GA2 + H2O <=> Lactosylceramide + N-Acetyl-D-galactosamine (R03492, EC 3.2.1.52). Catalysed by hexosaminidase: SHJG_5983, SHJG_4288, SHJG_4419.
D-Glucosylsphingosine => Sphingosine. D-Glucosylsphingosine + H2O <=> D-Glucose + Sphingosine (R13178, EC 3.2.1.45). Catalysed by glucosylceramidase: SHJG_6637, SHJG_0181, SHJG_0686.

The pathway described above: Sphingolipid metabolism - Streptomyces hygroscopicus subsp. jinggangensis 5008
KEGG pathway shy00600
Class: Metabolism > Lipid metabolism
